# Cardiolipin Biosynthesis CL(i-16:0/a-17:0/i-24:0/i-24:0) (PW436387)

Organism: Mus musculus
Category: Metabolic
Propagated by homology from PW375153

## Summary
Cardiolipin (CL) is an important component of the inner mitochondrial membrane where it constitutes about 20% of the total lipid composition. It is essential for the optimal function of numerous enzymes that are involved in mitochondrial energy metabolism (Wikipedia). Cardiolipin biosynthesis occurs mainly in the mitochondria, but there also exists an alternative synthesis route for CDP-diacylglycerol that takes place in the endoplasmic reticulum. This second route may supplement this pathway. All membrane-localized enzymes are coloured dark green in the image. First, dihydroxyacetone phosphate (or glycerone phosphate) from glycolysis is used by the cytosolic enzyme glycerol-3-phosphate dehydrogenase [NAD(+)] to synthesize sn-glycerol 3-phosphate. Second, the mitochondrial outer membrane enzyme glycerol-3-phosphate acyltransferase esterifies an acyl-group to the sn-1 position of sn-glycerol 3-phosphate to form 1-acyl-sn-glycerol 3-phosphate (lysophosphatidic acid or LPA). Third, the enzyme 1-acyl-sn-glycerol-3-phosphate acyltransferase converts LPA into phosphatidic acid (PA or 1,2-diacyl-sn-glycerol 3-phosphate) by esterifying an acyl-group to the sn-2 position of the glycerol backbone. PA is then transferred to the inner mitochondrial membrane to continue cardiolipin synthesis. Fourth, magnesium-dependent phosphatidate cytidylyltransferase catalyzes the conversion of PA into CDP-diacylglycerol. Fifth, CDP-diacylglycerol--glycerol-3-phosphate 3-phosphatidyltransferase synthesizes phosphatidylglycerophosphate (PGP). Sixth, phosphatidylglycerophosphatase and protein-tyrosine phosphatase dephosphorylates PGP to form phosphatidylglycerol (PG). Last, cardiolipin synthase catalyzes the synthesis of cardiolipin by transferring a phosphatidyl group from a second CDP-diacylglycerol to PG. It requires a divalent metal cation cofactor.

## Proteins
Glycerol-3-phosphate dehydrogenase [NAD(+)], cytoplasmic (Gpd1, P13707); Glycerol-3-phosphate dehydrogenase [NAD(+)], cytoplasmic (Gpd1, Q5DTS5); 1-Acyl-sn-glycerol-3-phosphate acyltransferase epsilon (Agpat5, Q9D1E8); 1-acyl-sn-glycerol-3-phosphate acyltransferase epsilon (Agpat5, Q8CGN6); Phosphatidate cytidylyltransferase 2 (Cds2, Q99L43); Phosphatidate cytidylyltransferase 2 (Cds2, Q6NSU1); CDP-diacylglycerol--glycerol-3-phosphate 3-phosphatidyltransferase, mitochondrial (Pgs1, Q8BHF7); CDP-diacylglycerol--glycerol-3-phosphate 3-phosphatidyltransferase, mitochondrial (Pgs1, Q8R4R7); Phosphatidylglycerophosphatase and protein-tyrosine phosphatase 1 (Ptpmt1, Q66GT5); Phosphatidylglycerophosphatase and protein-tyrosine phosphatase 1 (Ptpmt1, Q9D622); Glycerol-3-phosphate acyltransferase; Cardiolipin synthase

## Genes in the diagram
Gpam, Crls1

## Metabolites
Anteisoheptadecanoyl-CoA; CDP-DG(i-16:0/a-17:0); CDP-DG(i-24:0/i-24:0); Coenzyme A; Cytidine monophosphate; Cytidine triphosphate; Dihydroxyacetone phosphate; Glycerol 3-phosphate; Hydrogen Ion; Isohexadecanoyl-CoA; NAD; NADH; PG(16:0/16:0); Phosphate; Pyrophosphate; Water

## Reactions among these elements
1. Dihydroxyacetone phosphate + NADH => Glycerol 3-phosphate + NAD; catalyst: Glycerol-3-phosphate dehydrogenase [NAD(+)], cytoplasmic (Gpd1)